Reactions with no subsystem in an organism or community that the file does not name (part 3 of 3)
Subsystem of Klebsiella_1 (cgj-tang/MAMBO_MCMC_run), a genome-scale metabolic model of an organism or community that the file does not name. It holds 416 reactions and 312 genes.

273. KAS8 (rxn05291_c0)
   6 H2O + 14 NADP + 8 CoA + 7 CO2 + Palmitate -> 14 NADPH + Acetyl-CoA + 20 H+ + 7 Malonyl-CoA  (cytosol_0)
   Genes: unknown gene

274. Lysophospholipase L1 (2-acylglycerophosphoglycerol, n-C18:0) (periplasm) (rxn08815_c0), EC 3.1.1.5
   H2O + 1-Acyl-sn-glycero-3-phosphoglycerol octadecanoyl <-> H+ + ocdca + Glycerophosphoglycerol  (cytosol_0)
   Genes: kb|g.2716.peg.4872

275. Lysophospholipase L2 (2-acylglycerophosphoglycerol, n-C18:0) (rxn08850_c0), EC 3.1.1.5
   H2O + 2-Acyl-sn-glycero-3-phosphoglycerol octadecanoyl <-> H+ + ocdca + Glycerophosphoglycerol  (cytosol_0)
   Genes: kb|g.2716.peg.4872

276. Lysophospholipase L2 (2-acylglycerophosphoethanolamine, n-C18:0) (rxn08843_c0), EC 3.1.1.5
   H2O + 2-Acyl-sn-glycero-3-phosphoethanolamine (n-C18:0) <-> H+ + Glycerophosphoethanolamine + ocdca  (cytosol_0)
   Genes: kb|g.2716.peg.4872

277. Lysophospholipase L2 (2-acylglycerophosphoethanolamine, n-C12:0) (rxn08838_c0), EC 3.1.1.5
   H2O + 2-Acyl-sn-glycero-3-phosphoethanolamine dodecanoyl <-> H+ + Glycerophosphoethanolamine + ddca  (cytosol_0)
   Genes: kb|g.2716.peg.4872

278. Lysophospholipase L2 (2-acylglycerophosphoethanolamine, n-C16:1) (rxn08842_c0), EC 3.1.1.5
   H2O + 2-Acyl-sn-glycero-3-phosphoethanolamine hexadec-9-enoyl <-> H+ + Glycerophosphoethanolamine + hexadecenoate  (cytosol_0)
   Genes: kb|g.2716.peg.4872

279. Lysophospholipase L1 (2-acylglycerophosphoethanolamine, n-C14:0) (periplasm) (rxn08804_c0), EC 3.1.1.5
   H2O + 1-Acyl-sn-glycero-3-phosphoethanolamine tetradecanoyl <-> H+ + Glycerophosphoethanolamine + Myristic acid  (cytosol_0)
   Genes: kb|g.2716.peg.4872

280. Lysophospholipase L2 (2-acylglycerophosphoethanolamine, n-C14:0) (rxn08839_c0), EC 3.1.1.5
   H2O + 2-Acyl-sn-glycero-3-phosphoethanolamine tetradecanoyl <-> H+ + Glycerophosphoethanolamine + Myristic acid  (cytosol_0)
   Genes: kb|g.2716.peg.4872

281. Lysophospholipase L1 (2-acylglycerophosphoglycerol, n-C14:0) (periplasm) (rxn08811_c0), EC 3.1.1.5
   H2O + 1-Acyl-sn-glycero-3-phosphoglycerol tetradecanoyl <-> H+ + Glycerophosphoglycerol + Myristic acid  (cytosol_0)
   Genes: kb|g.2716.peg.4872

282. Lysophospholipase L1 (2-acylglycerophosphoglycerol, n-C12:0) (periplasm) (rxn08810_c0), EC 3.1.1.5
   H2O + 1-Acyl-sn-glycero-3-phosphoglycerol dodecanoyl <-> H+ + ddca + Glycerophosphoglycerol  (cytosol_0)
   Genes: kb|g.2716.peg.4872

283. Lysophospholipase L2 (2-acylglycerophosphoglycerol, n-C12:0) (rxn08845_c0), EC 3.1.1.5
   H2O + 2-Acyl-sn-glycero-3-phosphoglycerol dodecanoyl <-> H+ + ddca + Glycerophosphoglycerol  (cytosol_0)
   Genes: kb|g.2716.peg.4872

284. Lysophospholipase L2 (2-acylglycerophosphoglycerol, n-C16:1) (rxn08849_c0), EC 3.1.1.5
   H2O + 2-Acyl-sn-glycero-3-phosphoglycerol hexadec-9-enoyl <-> H+ + Glycerophosphoglycerol + hexadecenoate  (cytosol_0)
   Genes: kb|g.2716.peg.4872

285. Lysophospholipase L2 (2-acylglycerophosphoglycerol, n-C14:0) (rxn08846_c0), EC 3.1.1.5
   H2O + 2-Acyl-sn-glycero-3-phosphoglycerol tetradecanoyl <-> H+ + Glycerophosphoglycerol + Myristic acid  (cytosol_0)
   Genes: kb|g.2716.peg.4872

286. fatty-acid--CoA ligase (hexadecenoate), peroxisomal (rxn09450_c0)
   ATP + CoA + H+ + hexadecenoate -> PPi + AMP + Hexadecenoyl-CoA  (cytosol_0)
   Genes: kb|g.2716.peg.644

287. Phospholipase A2 (phosphatidylglycerol, n-C18:0) (periplasm) (rxn09163_c0), EC 3.1.1.4
   H+ + ocdca + 1-Acyl-sn-glycero-3-phosphoglycerol octadecanoyl -> H2O + Phosphatidylglycerol dioctadecanoyl  (cytosol_0)
   Genes: unknown gene

288. fatty-acid--CoA ligase (octadecenoate) (rxn09448_c0)
   ATP + CoA + H+ + octadecenoate -> PPi + AMP + Octadecenoyl-CoA  (cytosol_0)
   Genes: kb|g.2716.peg.644

289. 1-octadecanoyl-sn-glycerol 3-phosphate O-acyltransferase (n-C18:0) (rxn08088_c0), EC 2.3.1.51
   Octadecanoyl-ACP + 1-octadecanoyl-sn-glycerol 3-phosphate -> ACP + 1,2-dioctadecanoyl-sn-glycerol 3-phosphate  (cytosol_0)
   Genes: kb|g.2716.peg.4476

290. Lactose galactohydrolase (rxn00816_c0), EC 3.2.1.108, 3.2.1.23
   H2O + LACT <-> D-Glucose + Galactose  (cytosol_0)
   Genes: (kb|g.2716.peg.4280) or (kb|g.2716.peg.3978) or (kb|g.2716.peg.1291)

291. Amylomaltase (maltohexaose) (rxn08129_c0), EC 2.4.1.25
   Maltose + Maltohexaose <-> D-Glucose + Maltoheptaose  (cytosol_0)
   Genes: kb|g.2716.peg.2539

292. beta-glucosidase (methyl-alpha-D-glucoside) (rxn09978_c0), EC 3.2.1.21
   H2O + alpha-Methyl-D-glucoside <-> D-Glucose + Methanol  (cytosol_0)
   Genes: (kb|g.2716.peg.1277) or (kb|g.2716.peg.4974) or (kb|g.2716.peg.162) or (kb|g.2716.peg.998)

293. xylose isomerase (rxn00223_c0), EC 5.3.1.5
   D-Glucose <-> D-Fructose  (cytosol_0)
   Genes: (kb|g.2716.peg.3022) or (kb|g.2716.peg.321)

294. ATP:D-fructose 6-phosphotransferase (rxn00547_c0), EC 2.7.1.1, 2.7.1.4
   ATP + D-Fructose <-> ADP + D-fructose-6-phosphate  (cytosol_0)
   Genes: (kb|g.2716.peg.3279) or (kb|g.2716.peg.4751)

295. D-Glucose-6-phosphate ketol-isomerase (rxn00558_c0), EC 5.3.1.9
   D-glucose-6-phosphate <-> D-fructose-6-phosphate  (cytosol_0)
   Genes: kb|g.2716.peg.4777

296. D-Mannose-6-phosphate ketol-isomerase (rxn00559_c0), EC 5.3.1.8
   D-mannose-6-phosphate <-> D-fructose-6-phosphate  (cytosol_0)
   Genes: kb|g.2716.peg.1386

297. D-Mannitol-1-phosphate:NAD+ 5-oxidoreductase (rxn00546_c0), EC 1.1.1.17
   NAD + D-mannitol-1-phosphate <-> NADH + H+ + D-fructose-6-phosphate  (cytosol_0)
   Genes: kb|g.2716.peg.436

298. beta-glucosidase (rxn09979_c0), EC 3.2.1.21
   H2O + beta-Methylglucoside <-> D-Glucose + Methanol  (cytosol_0)
   Genes: (kb|g.2716.peg.1277) or (kb|g.2716.peg.4974) or (kb|g.2716.peg.162) or (kb|g.2716.peg.998)

299. Maltodextrin phosphorylase (maltoheptaose) (rxn08943_c0)
   Phosphate + H+ + Maltoheptaose <-> Glucose-1-phosphate + Maltohexaose  (cytosol_0)
   Genes: kb|g.2716.peg.2808

300. Maltodextrin phosphorylase (maltopentaose) (rxn08941_c0)
   Phosphate + H+ + Maltopentaose <-> Glucose-1-phosphate + Maltotetraose  (cytosol_0)
   Genes: kb|g.2716.peg.2808

301. cpd00155 phosphorylase (rxn05740_c0)
   Phosphate + H+ + Glycogen <-> Glucose-1-phosphate + glycogen(n-1)  (cytosol_0)
   Genes: ((kb|g.2716.peg.2827) or (kb|g.2716.peg.2616)) or (kb|g.2716.peg.2808)

302. Maltodextrin phosphorylase (maltohexaose) (rxn08942_c0)
   Phosphate + H+ + Maltohexaose <-> Glucose-1-phosphate + Maltopentaose  (cytosol_0)
   Genes: kb|g.2716.peg.2808

303. glycogen synthase (ADPGlc) (rxn08615_c0), EC 2.4.1.21
   ADPglucose + glycogen(n-1) <-> ADP + Glycogen  (cytosol_0)
   Genes: kb|g.2716.peg.2355

304. FMNH2-dependent monooxygenase (sulfoacetate) (rxn08471_c0)
   O2 + FMNH2 + Sulfoacetate -> H2O + Glyoxalate + FMN + Sulfite  (cytosol_0)
   Genes: (kb|g.2716.peg.2543) or (kb|g.2716.peg.4477) or (kb|g.2716.peg.1586)

305. aldehyde dehydrogenase (glyoxylate, NAD) (rxn05734_c0)
   H2O + NAD + Glyoxalate <-> NADH + 2 H+ + Oxalate  (cytosol_0)
   Genes: (kb|g.2716.peg.725) or (kb|g.2716.peg.3780)

306. thiosulfate reductase (rxn10615_c0)
   Sulfite + H2S -> H+ + H2S2O3 + H2  (cytosol_0)
   Genes: unknown gene

307. cysteine synthase (Thiosulfate) (rxn05733_c0), EC 2.5.1.47, 2.5.1.49
   H2S2O3 + O-Acetyl-L-serine + trdrd -> Acetate + Sulfite + L-Cysteine + trdox  (cytosol_0)
   Genes: (kb|g.2716.peg.574) or (kb|g.2716.peg.794)

308. peptide-methionine:thioredoxin-disulfide S-oxidoreductase (rxn07438_c0), EC 1.8.4.12
   H2O + trdox + Peptide-L-methionine <-> trdrd + Peptide-L-methionine (R)-S-oxide  (cytosol_0)
   Genes: kb|g.2716.peg.2472

309. hydrogen peroxide reductase (thioredoxin) (rxn09296_c0), EC 1.11.1.-
   H2O2 + trdrd -> 2 H2O + trdox  (cytosol_0)
   Genes: kb|g.2716.peg.4716

310. APSPTi (rxn05256_c0), EC 1.8.4.10
   APS + trdrd -> AMP + Sulfite + trdox  (cytosol_0)
   Genes: (kb|g.2716.peg.5066) and unknown gene

311. iron (III) dicitrate transport via ABC system (rxn05557_c0)
   H2O [cytosol_0] + ATP [cytosol_0] + 2 Citrate [extracellular_0] + fe3 [extracellular_0] -> ADP [cytosol_0] + Phosphate [cytosol_0] + H+ [cytosol_0] + 2 Citrate [cytosol_0] + fe3 [cytosol_0]
   Genes: kb|g.2716.peg.3275

312. citrate hydro-lyase (rxn00973_c0), EC 4.2.1.3
   Citrate <-> Isocitrate  (cytosol_0)
   Genes: unknown gene and (kb|g.2716.peg.3969) and (kb|g.2716.peg.3969) and unknown gene and (kb|g.2716.peg.2774)

313. 2-Methylpropanoyl-CoA:oxygen 2,3-oxidoreductase (rxn01923_c0), EC 1.3.99.2
   O2 + 2 Isobutyryl-CoA -> 2 H2O + 2 Methacrylyl-CoA  (cytosol_0)
   Genes: (kb|g.2716.peg.1985) or (kb|g.2716.peg.3153)

314. 10-methyl-trans-undec-2-enoyl-ACP:NAD+ oxidoreductase (A-specific) (rxn05448_c0), EC 1.3.1.0
   NADH + H+ + 10-methyl-trans-undec-2-enoyl-ACP -> NAD + 10-methyl-undecanoyl-ACP  (cytosol_0)
   Genes: kb|g.2716.peg.2034

315. 10-methyl-undecanoyl-ACP:malonyl-[acyl-carrier-protein] C-acyltransferase (decarboxylating) (rxn05425_c0), EC 2.3.1.0
   H+ + Malonyl-acyl-carrierprotein- + 10-methyl-undecanoyl-ACP -> CO2 + ACP + 12-methyl-3-oxo-tridecanoyl-ACP  (cytosol_0)
   Genes: (kb|g.2716.peg.2043) and ((kb|g.2716.peg.2324) or (kb|g.2716.peg.1693))

316. 12-methyl-3-oxo-tridecanoyl-ACP:NADP+ oxidoreductase (rxn05426_c0), EC 1.1.1.0
   NADPH + H+ + 12-methyl-3-oxo-tridecanoyl-ACP <-> NADP + 12-methyl-3-hydroxy-tridecanoyl-ACP  (cytosol_0)
   Genes: (kb|g.2716.peg.3511) or (kb|g.2716.peg.2235) or (kb|g.2716.peg.2016) or (kb|g.2716.peg.2368) or (kb|g.2716.peg.1904) or (kb|g.2716.peg.2745)

317. NCAIR synthetase and NCAIR mutase (rxn05229_c0)
   ATP + H2CO3 + AIR -> ADP + Phosphate + H+ + 5'-Phosphoribosyl-4-carboxy-5-aminoimidazole  (cytosol_0)
   Genes: (kb|g.2716.peg.3129) and (kb|g.2716.peg.3250)

318. 3-Oxooctodecanoyl-ACP:malonyl-[acyl-carrier-protein] C-acyltransferase (decarboxylating) (rxn05460_c0), EC 2.3.1.0
   H+ + hexadecanoyl-acp + Malonyl-acyl-carrierprotein- -> CO2 + ACP + 3-Oxooctodecanoyl-ACP  (cytosol_0)
   Genes: (kb|g.2716.peg.2043) and ((kb|g.2716.peg.2324) or (kb|g.2716.peg.1693))

319. 3-Hydroxyoctodecanoyl-ACP:NADP+ oxidoreductase (rxn05461_c0), EC 1.1.1.0
   NADPH + H+ + 3-Oxooctodecanoyl-ACP <-> NADP + 3-Hydroxyoctodecanoyl-ACP  (cytosol_0)
   Genes: (kb|g.2716.peg.3511) or (kb|g.2716.peg.2235) or (kb|g.2716.peg.2016) or (kb|g.2716.peg.2368) or (kb|g.2716.peg.1904) or (kb|g.2716.peg.2745)

320. 3-Phospho-D-glyceroyl phosphate phosphohydrolase (rxn01103_c0), EC 3.6.1.7
   H2O + 1,3-Bisphospho-D-glycerate -> Phosphate + 2 H+ + 3-Phosphoglycerate  (cytosol_0)
   Genes: kb|g.2716.peg.2494

321. NAD kinase (dTTP) (rxn10060_c0), EC 2.7.1.23
   NAD + TTP <-> NADP + dTDP  (cytosol_0)
   Genes: kb|g.2716.peg.932

322. myristoyl-lipoteichoic acid synthesis (n=24), linked, N-acetylglucosamine substituted (rxn10308_c0), EC 2.7.8.-
   24 UDP-N-acetylglucosamine + Myristoyllipoteichoic acid (n=24), linked, unsubstituted <-> 24 UDP + Myristoyllipoteichoic acid (n=24), linked, N-acetyl-D-glucosamine  (cytosol_0)
   Genes: kb|g.2716.peg.4447

323. Lysophospholipase L2 (2-acylglycerophosphoethanolamine, n-C14:1) (rxn08840_c0), EC 3.1.1.5
   H2O + 2-Acyl-sn-glycero-3-phosphoethanolamine tetradec-7-enoyl -> H+ + Glycerophosphoethanolamine + tetradecenoate  (cytosol_0)
   Genes: kb|g.2716.peg.4872

324. FACOAL150(ISO) (rxn05249_c0), EC 6.2.1.3
   ATP + CoA + H+ + fa3 -> PPi + AMP + fa3coa  (cytosol_0)
   Genes: kb|g.2716.peg.644

325. Undecaprenyl-diphospho-N-acetylmuramoyl-(N-acetylglucosamine)- (rxn03409_c0), EC 6.3.1.2
   ATP + NH3 + Undecaprenyl-diphospho-N-acetylmuramoyl--N-acetylglucosamine-L-ala-D-glu-meso-2-6-diaminopimeloyl-D-ala-D-ala -> ADP + Phosphate + H+ + Undecaprenyl-diphospho-N-acetylmuramoyl-(N-acetylglucosamine)-L-alanyl-D-glutaminyl-meso-2,6-diaminopimeloyl-D-alanyl-D-alanine  (cytosol_0)
   Genes: kb|g.2716.peg.4220

326. rxn03931 (rxn03931_c0), EC 3.7.1.-
   H2O + DKDI -> H+ + DKH  (cytosol_0)
   Genes: kb|g.2716.peg.3247

327. ATP:5-dehydro-2-deoxy-D-gluconate 6-phosphotransferase (rxn03932_c0)
   ATP + DKH <-> ADP + DKHP  (cytosol_0)
   Genes: (kb|g.2716.peg.3155) and (kb|g.2716.peg.3432)

328. Protein biosynthesis (rxn13782_c0)
   -> Protein biosynthesis  (cytosol_0)
   Genes: ((kb|g.2716.peg.4387) or (kb|g.2716.peg.3554)) and (kb|g.2716.peg.3163) and (kb|g.2716.peg.3594) and (kb|g.2716.peg.3660) and (kb|g.2716.peg.3282) and (kb|g.2716.peg.4829) and (kb|g.2716.peg.3532) and (kb|g.2716.peg.3792) and (kb|g.2716.peg.3865) and (kb|g.2716.peg.3387) and ((kb|g.2716.peg.4514) or (kb|g.2716.peg.3595)) and (kb|g.2716.peg.2056) and (kb|g.2716.peg.1377) and ((kb|g.2716.peg.3751) or (kb|g.2716.peg.2351)) and (kb|g.2716.peg.1575) and (kb|g.2716.peg.4217) and (kb|g.2716.peg.3631) and (kb|g.2716.peg.3096) and (kb|g.2716.peg.2434) and (kb|g.2716.peg.3796) and (kb|g.2716.peg.4163) and (kb|g.2716.peg.3246) and (kb|g.2716.peg.1738) and unknown gene and (kb|g.2716.peg.1082) and unknown gene and (kb|g.2716.peg.3579) and (kb|g.2716.peg.3346) and (kb|g.2716.peg.737) and (kb|g.2716.peg.4867) and (kb|g.2716.peg.3248) and (kb|g.2716.peg.4843) and (kb|g.2716.peg.4923) and (kb|g.2716.peg.4490) and (kb|g.2716.peg.735) and (kb|g.2716.peg.1637) and (kb|g.2716.peg.1505) and (kb|g.2716.peg.2447) and (kb|g.2716.peg.2038) and (kb|g.2716.peg.3118) and (kb|g.2716.peg.3733) and unknown gene and (kb|g.2716.peg.285) and (kb|g.2716.peg.4060) and (kb|g.2716.peg.3776) and (kb|g.2716.peg.3924) and (kb|g.2716.peg.3473) and (kb|g.2716.peg.3193) and (kb|g.2716.peg.290) and (kb|g.2716.peg.3614) and (kb|g.2716.peg.3550) and (kb|g.2716.peg.3135) and unknown gene and (kb|g.2716.peg.3976) and (kb|g.2716.peg.317) and (kb|g.2716.peg.697) and (kb|g.2716.peg.767) and unknown gene and (kb|g.2716.peg.3688) and (kb|g.2716.peg.4810) and (kb|g.2716.peg.3916) and (kb|g.2716.peg.4486) and (kb|g.2716.peg.3589) and (kb|g.2716.peg.3142) and (kb|g.2716.peg.3220) and (kb|g.2716.peg.380) and (kb|g.2716.peg.3302) and (kb|g.2716.peg.4210) and (kb|g.2716.peg.4571) and (kb|g.2716.peg.995) and (kb|g.2716.peg.3657) and (kb|g.2716.peg.281) and ((kb|g.2716.peg.3855) or (kb|g.2716.peg.3685)) and (kb|g.2716.peg.505) and (kb|g.2716.peg.913) and (kb|g.2716.peg.3918) and (kb|g.2716.peg.4087)

329. anteisoheptadecanoyl-lipoteichoic acid synthesis (n=24), linked, N-acetylglucosamine substituted (rxn10311_c0), EC 2.7.8.-
   24 UDP-N-acetylglucosamine + Anteisoheptadecanoyllipoteichoic acid (n=24), linked, unsubstituted <-> 24 UDP + Anteisoheptadecanoyllipoteichoic acid (n=24), linked, N-acetyl-D-glucosamine  (cytosol_0)
   Genes: kb|g.2716.peg.4447

330. trans-Octodec-2-enoyl-ACP:NAD+ oxidoreductase (A-specific) (rxn05464_c0), EC 1.3.1.0
   NADH + H+ + trans-Octodec-2-enoyl-ACP -> NAD + Octodecanoyl-ACP  (cytosol_0)
   Genes: kb|g.2716.peg.2034

331. 2-Acetolactate carboxy-lyase (rxn02113_c0), EC 4.1.1.5
   H+ + ALCTT -> CO2 + ACTN  (cytosol_0)
   Genes: kb|g.2716.peg.1175

332. DNA replication (rxn13783_c0)
   -> DNA replication  (cytosol_0)
   Genes: (kb|g.2716.peg.453) and (kb|g.2716.peg.4528) and (kb|g.2716.peg.4701) and unknown genes and (kb|g.2716.peg.2247) and (kb|g.2716.peg.3175) and unknown genes and (kb|g.2716.peg.4008) and unknown gene and (kb|g.2716.peg.2212) and unknown gene and (kb|g.2716.peg.4629) and (kb|g.2716.peg.2003) and ((kb|g.2716.peg.1) or (kb|g.2716.peg.4039)) and (kb|g.2716.peg.3923) and ((kb|g.2716.peg.488) or (kb|g.2716.peg.4242)) and (kb|g.2716.peg.4597) and (kb|g.2716.peg.4361) and unknown gene and (kb|g.2716.peg.984) and (kb|g.2716.peg.4363)

333. Lysophospholipase L2 (2-acylglycerophosphoglycerol, n-C14:1) (rxn08847_c0), EC 3.1.1.5
   H2O + 2-Acyl-sn-glycero-3-phosphoglycerol tetradec-7-enoyl -> H+ + Glycerophosphoglycerol + tetradecenoate  (cytosol_0)
   Genes: kb|g.2716.peg.4872

334. Adenosine 3',5'-bisphosphate 3'(2')-phosphohydrolase (rxn00137_c0), EC 3.1.3.7
   H2O + Adenosine 3-5-bisphosphate -> Phosphate + AMP + H+  (cytosol_0)
   Genes: kb|g.2716.peg.4315

335. succinate dehyrdogenase (rxn10126_c0)
   FADH2 + Ubiquinone-8 -> FAD + Ubiquinol-8  (cytosol_0)
   Genes: (((kb|g.2716.peg.4234) or (kb|g.2716.peg.2895)) and ((kb|g.2716.peg.2789) or (kb|g.2716.peg.4295))) or (kb|g.2716.peg.2425) or (kb|g.2716.peg.2517)

336. Lysophospholipase L1 (2-acylglycerophosphoethanolamine, n-C18:0) (periplasm) (rxn08808_c0), EC 3.1.1.5
   H2O + H+ + L-2-Lysophosphatidylethanolamine -> Glycerophosphoethanolamine + ocdca  (cytosol_0)
   Genes: kb|g.2716.peg.4872

337. FMN-dependent monooxygenase (taurine) (rxn05737_c0), EC 1.14.14.5
   O2 + Taurine + FMNH2 -> H2O + FMN + Sulfite + Aminoacetaldehyde  (cytosol_0)
   Genes: (kb|g.2716.peg.2543) or (kb|g.2716.peg.4477) or (kb|g.2716.peg.1586)

338. aldehyde dehydrogenase (aminoacetaldehyde, NAD) (rxn05735_c0)
   H2O + NAD + Aminoacetaldehyde -> NADH + Glycine + 2 H+  (cytosol_0)
   Genes: (kb|g.2716.peg.725) or (kb|g.2716.peg.3780)

339. NADPH:protein-disulfide oxidoreductase (rxn06526_c0), EC 1.8.1.8
   NADP + Protein dithiol <-> NADPH + H+ + Protein disulfide  (cytosol_0)
   Genes: kb|g.2716.peg.4276

340. 2-Acetolactate methylmutase (rxn02187_c0), EC 5.4.99.3
   ALCTT <-> 2-Oxo-3-hydroxyisovalerate  (cytosol_0)
   Genes: (kb|g.2716.peg.4533) or (kb|g.2716.peg.4962)

341. FMNH2-dependent monooxygenase (rxn08467_c0), EC 1.14.14.5
   O2 + FMNH2 + Isethionate -> H2O + FMN + Sulfite + Glycolaldehyde  (cytosol_0)
   Genes: (kb|g.2716.peg.2543) or (kb|g.2716.peg.4477) or (kb|g.2716.peg.1586)

342. PPTT (rxn03892_c0), EC 2.5.1.-, 2.5.1.33
   Isopentenyldiphosphate + pendp -> PPi + all-trans-Hexaprenyl diphosphate  (cytosol_0)
   Genes: kb|g.2716.peg.4173

343. trans-hexaprenyltranstransferase (rxn03891_c0), EC 2.5.1.-, 2.5.1.30
   Isopentenyldiphosphate + all-trans-Hexaprenyl diphosphate -> PPi + all-trans-Heptaprenyl diphosphate  (cytosol_0)
   Genes: kb|g.2716.peg.4173

344. 2-octaprenyl-6-methoxyphenol hydroxylase (rxn12224_c0)
   O2 + 2-Octaprenyl-6-methoxyphenol -> H2O + 2-Octaprenyl-6-methoxy-1,4-benzoquinone  (cytosol_0)
   Genes: kb|g.2716.peg.4983

345. isohexadecanoyl-lipoteichoic acid synthesis (n=24), linked, N-acetylglucosamine substituted (rxn10315_c0), EC 2.7.8.-
   24 UDP-N-acetylglucosamine + Isohexadecanoyllipoteichoic acid (n=24), linked, unsubstituted <-> 24 UDP + Isohexadecanoyllipoteichoic acid (n=24), linked, N-acetyl-D-glucosamine  (cytosol_0)
   Genes: kb|g.2716.peg.4447

346. stearoyl-lipoteichoic acid synthesis (n=24), linked, N-acetylglucosamine substituted (rxn10309_c0), EC 2.7.8.-
   24 UDP-N-acetylglucosamine + Stearoyllipoteichoic acid (n=24), linked, unsubstituted <-> 24 UDP + Stearoyllipoteichoic acid (n=24), linked, N-acetyl-D-glucosamine  (cytosol_0)
   Genes: kb|g.2716.peg.4447

347. FACOAL160(ISO) (rxn05250_c0), EC 6.2.1.3
   ATP + CoA + H+ + fa6 -> PPi + AMP + fa6coa  (cytosol_0)
   Genes: kb|g.2716.peg.644

348. Salicin 6-phosphate glucohydrolase (rxn09992_c0)
   H2O + Salicin-6P -> D-glucose-6-phosphate + Saligenin  (cytosol_0)
   Genes: (kb|g.2716.peg.4400) or (kb|g.2716.peg.304) or (kb|g.2716.peg.1277) or (kb|g.2716.peg.330) or (kb|g.2716.peg.2079) or (kb|g.2716.peg.1070)

349. Arbutin 6-phosphate glucohydrolase (rxn08025_c0), EC 3.2.1.86
   H2O + Arbutin-6P <-> D-glucose-6-phosphate + Quinol  (cytosol_0)
   Genes: (kb|g.2716.peg.4400) or (kb|g.2716.peg.304) or (kb|g.2716.peg.1277) or (kb|g.2716.peg.330) or (kb|g.2716.peg.2079) or (kb|g.2716.peg.1070)

350. 6-Phospho-beta-D-glucosyl-(1,4)-D-gluxose glucohydrolase (rxn00608_c0), EC 3.2.1.86
   H2O + cellobiose 6-phoshate -> D-Glucose + D-glucose-6-phosphate  (cytosol_0)
   Genes: (kb|g.2716.peg.4400) or (kb|g.2716.peg.304) or (kb|g.2716.peg.1277) or (kb|g.2716.peg.330) or (kb|g.2716.peg.2079) or (kb|g.2716.peg.1070)

351. Dihydrolipoamide:NAD+ oxidoreductase (rxn01241_c0), EC 1.8.1.4
   NAD + Dihydrolipoamide <-> NADH + H+ + Lipoamide  (cytosol_0)
   Genes: (kb|g.2716.peg.3035) or ((kb|g.2716.peg.3380) or (kb|g.2716.peg.3035))

352. tricarballylate dehydrogenase (rxn12500_c0)
   Ubiquinone-8 + tricarballylate <-> cis-Aconitate + Ubiquinol-8  (cytosol_0)
   Genes: (kb|g.2716.peg.2586) and (kb|g.2716.peg.2854)

353. Sulfate adenyltransferase (rxn09240_c0)
   H2O + ATP + GTP + Sulfate <-> Phosphate + PPi + GDP + APS  (cytosol_0)
   Genes: (kb|g.2716.peg.5062) and (kb|g.2716.peg.5030)

354. RNA transcription (rxn13784_c0)
   -> RNA transcription  (cytosol_0)
   Genes: (kb|g.2716.peg.4652) and (kb|g.2716.peg.4432) and (kb|g.2716.peg.3679) and unknown gene and (kb|g.2716.peg.3397) and unknown gene and (kb|g.2716.peg.8) and (kb|g.2716.peg.390) and (kb|g.2716.peg.4352) and (kb|g.2716.peg.662) and (kb|g.2716.peg.4198) and (kb|g.2716.peg.37) and (kb|g.2716.peg.4401)

355. 12-methyl-trans-tridec-2-enoyl-ACP:NAD+ oxidoreductase (A-specific) (rxn05449_c0), EC 1.3.1.0
   NADH + H+ + 12-methyl-trans-tridec-2-enoyl-ACP -> NAD + 12-methyl-tridecanoyl-ACP  (cytosol_0)
   Genes: kb|g.2716.peg.2034

356. 12-methyl-tridecanoyl-ACP:malonyl-[acyl-carrier-protein] C-acyltransferase (decarboxylating) (rxn05429_c0), EC 2.3.1.0
   H+ + Malonyl-acyl-carrierprotein- + 12-methyl-tridecanoyl-ACP -> CO2 + ACP + 14-methyl-3-oxo-pentadecanoyl-ACP  (cytosol_0)
   Genes: (kb|g.2716.peg.2043) and ((kb|g.2716.peg.2324) or (kb|g.2716.peg.1693))

357. 14-methyl-3-oxo-pentadecanoyl-ACP:NADP+ oxidoreductase (rxn05430_c0), EC 1.1.1.0
   NADPH + H+ + 14-methyl-3-oxo-pentadecanoyl-ACP <-> NADP + 14-methyl-3-hydroxy-pentadecanoyl-ACP  (cytosol_0)
   Genes: (kb|g.2716.peg.3511) or (kb|g.2716.peg.2235) or (kb|g.2716.peg.2016) or (kb|g.2716.peg.2368) or (kb|g.2716.peg.1904) or (kb|g.2716.peg.2745)

358. FACOAL170(ISO) (rxn05252_c0), EC 6.2.1.3
   ATP + CoA + H+ + fa11 -> PPi + AMP + fa11coa  (cytosol_0)
   Genes: kb|g.2716.peg.644

359. L-Lactate dehydrogenase (ubiquinone) (rxn08792_c0), EC 1.1.2.3
   L-Lactate + Ubiquinone-8 -> Pyruvate + Ubiquinol-8  (cytosol_0)
   Genes: (kb|g.2716.peg.1134) or (kb|g.2716.peg.1420) or (kb|g.2716.peg.43)

360. nitric oxide, NADPH2:oxygen oxidoreductase (rxn03991_c0), EC 1.14.12.17
   NADPH + 2 O2 + 2 NO <-> NADP + H+ + 2 Nitrate  (cytosol_0)
   Genes: kb|g.2716.peg.564

361. nitric oxide, NAD(P)H2:oxygen oxidoreductase (rxn03990_c0), EC 1.14.12.17
   NADH + 2 O2 + 2 NO <-> NAD + H+ + 2 Nitrate  (cytosol_0)
   Genes: kb|g.2716.peg.564

362. FMN-dependent monooxygenase (hexanesulfonate) (rxn10067_c0)
   O2 + FMNH2 + hexanesulfonate -> H2O + FMN + Sulfite + hexanal  (cytosol_0)
   Genes: (kb|g.2716.peg.2543) or (kb|g.2716.peg.4477) or (kb|g.2716.peg.1586)

363. 4-methyl-trans-pent-2-enoyl-ACP:NAD+ oxidoreductase (A-specific) (rxn05445_c0), EC 1.3.1.0
   NADH + H+ + 4-methyl-trans-pent-2-enoyl-ACP -> NAD + 4-methyl-pentanoyl-ACP  (cytosol_0)
   Genes: kb|g.2716.peg.2034

364. 4-methyl-pentanoyl-ACP:malonyl-[acyl-carrier-protein] C-acyltransferase (decarboxylating) (rxn05413_c0), EC 2.3.1.0
   H+ + Malonyl-acyl-carrierprotein- + 4-methyl-pentanoyl-ACP -> CO2 + ACP + 6-methyl-3-oxo-heptanoyl-ACP  (cytosol_0)
   Genes: (kb|g.2716.peg.2043) and ((kb|g.2716.peg.2324) or (kb|g.2716.peg.1693))

365. 6-methyl-3-oxo-heptanoyl-ACP:NADP+ oxidoreductase (rxn05414_c0), EC 1.1.1.0
   NADPH + H+ + 6-methyl-3-oxo-heptanoyl-ACP <-> NADP + 6-methyl-3-hydroxy-heptanoyl-ACP  (cytosol_0)
   Genes: (kb|g.2716.peg.3511) or (kb|g.2716.peg.2235) or (kb|g.2716.peg.2016) or (kb|g.2716.peg.2368) or (kb|g.2716.peg.1904) or (kb|g.2716.peg.2745)

366. FACOAL140(ISO) (rxn05247_c0), EC 6.2.1.3
   ATP + CoA + H+ + fa1 -> PPi + AMP + fa1coa  (cytosol_0)
   Genes: kb|g.2716.peg.644

367. 6-methyl-trans-hept-2-enoyl-ACP:NAD+ oxidoreductase (A-specific) (rxn05446_c0), EC 1.3.1.0
   NADH + H+ + 6-methyl-trans-hept-2-enoyl-ACP -> NAD + 6-methyl-heptanoyl-ACP  (cytosol_0)
   Genes: kb|g.2716.peg.2034

368. 6-methyl-heptanoyl-ACP:malonyl-[acyl-carrier-protein] C-acyltransferase (decarboxylating) (rxn05417_c0), EC 2.3.1.0
   H+ + Malonyl-acyl-carrierprotein- + 6-methyl-heptanoyl-ACP -> CO2 + ACP + 8-methyl-3-oxo-nonanoyl-ACP  (cytosol_0)
   Genes: (kb|g.2716.peg.2043) and ((kb|g.2716.peg.2324) or (kb|g.2716.peg.1693))

369. 8-methyl-3-oxo-nonanoyl-ACP:NADP+ oxidoreductase (rxn05418_c0), EC 1.1.1.0
   NADPH + H+ + 8-methyl-3-oxo-nonanoyl-ACP <-> NADP + 8-methyl-3-hydroxy-nonanoyl-ACP  (cytosol_0)
   Genes: (kb|g.2716.peg.3511) or (kb|g.2716.peg.2235) or (kb|g.2716.peg.2016) or (kb|g.2716.peg.2368) or (kb|g.2716.peg.1904) or (kb|g.2716.peg.2745)

370. 2,5-diketo-D-gluconate reductase (rxn08345_c0), EC 1.1.1.-, 1.1.1.274
   NADPH + H+ + 2,5-diketo-D-gluconate <-> NADP + 2-Dehydro-L-gulonate  (cytosol_0)
   Genes: (kb|g.2716.peg.4605) and (kb|g.2716.peg.3989)

371. MECDPDH (rxn05293_c0)
   NADH + H+ + 2-C-methyl-D-erythritol2-4-cyclodiphosphate -> H2O + NAD + 1-Hydroxy-2-methyl-2-butenyl 4-diphosphate  (cytosol_0)
   Genes: kb|g.2716.peg.437

372. R Tartrate carboxy lyase (rxn01285_c0), EC 4.1.1.73
   H+ + Tartrate -> CO2 + Glycerate  (cytosol_0)
   Genes: ((kb|g.2716.peg.2996) or (kb|g.2716.peg.2322)) and ((kb|g.2716.peg.2996) or (kb|g.2716.peg.2322))

373. guanylate kinase (GMP:dATP) (rxn09562_c0)
   dATP + GMP <-> GDP + dADP  (cytosol_0)
   Genes: (kb|g.2716.peg.495) or (kb|g.2716.peg.4622)

374. FACOAL150(anteiso) (rxn05248_c0), EC 6.2.1.3
   ATP + CoA + H+ + fa4 -> PPi + AMP + fa4coa  (cytosol_0)
   Genes: kb|g.2716.peg.644

375. palmitoyl-lipoteichoic acid synthesis (n=24), linked, N-acetylglucosamine substituted (rxn10307_c0), EC 2.7.8.-
   24 UDP-N-acetylglucosamine + Palmitoyllipoteichoic acid (n=24), linked, unsubstituted <-> 24 UDP + Palmitoyllipoteichoic acid (n=24), linked, N-acetyl-D-glucosamine  (cytosol_0)
   Genes: kb|g.2716.peg.4447

376. adenylate kinase (Inorganic triphosphate) (rxn10052_c0)
   AMP + H+ + Triphosphate <-> ADP + PPi  (cytosol_0)
   Genes: kb|g.2716.peg.3122

377. isotetradecanoyl-lipoteichoic acid synthesis (n=24), linked, N-acetylglucosamine substituted (rxn10312_c0), EC 2.7.8.-
   24 UDP-N-acetylglucosamine + Isotetradecanoyllipoteichoic acid (n=24), linked, unsubstituted <-> 24 UDP + Isotetradecanoyllipoteichoic acid (n=24), linked, N-acetyl-D-glucosamine  (cytosol_0)
   Genes: kb|g.2716.peg.4447

378. FACOAL170(anteiso) (rxn05251_c0), EC 6.2.1.3
   ATP + CoA + H+ + fa12 -> PPi + AMP + fa12coa  (cytosol_0)
   Genes: kb|g.2716.peg.644

379. isoheptadecanoyl-lipoteichoic acid synthesis (n=24), linked, N-acetylglucosamine substituted (rxn10310_c0), EC 2.7.8.-
   24 UDP-N-acetylglucosamine + Isoheptadecanoyllipoteichoic acid (n=24), linked, unsubstituted <-> 24 UDP + Isoheptadecanoyllipoteichoic acid (n=24), linked, N-acetyl-D-glucosamine  (cytosol_0)
   Genes: kb|g.2716.peg.4447

380. Lysophospholipase L2 (2-acylglycerophosphotidate, n-C14:1) (rxn08819_c0), EC 3.1.1.5
   H2O + 2-tetradec-7-enoyl-sn-glycerol 3-phosphate -> H+ + Glycerol-3-phosphate + tetradecenoate  (cytosol_0)
   Genes: kb|g.2716.peg.4872

381. Undecaprenyl-diphospho-N-acetylmuramoyl-(N-acetylglucosamine)- (rxn03406_c0), EC 6.3.1.2
   ATP + NH3 + Undecaprenyl-diphospho-N-acetylmuramoyl-(N-acetylglucosamine)-L-alanyl-D-glutamyl-L-lysyl-D-alanyl-D-alanine -> ADP + Phosphate + H+ + Undecaprenyl-diphospho-N-acetylmuramoyl-(N-acetylglucosamine)-L-alanyl-D-glutaminyl-L-lysyl-D-alanyl-D-alanine  (cytosol_0)
   Genes: kb|g.2716.peg.4220

382. 3-Hydroxy-2-methylpropanoate:NAD+ oxidoreductase (rxn01480_c0), EC 1.1.1.31
   NAD + 3-Hydroxyisobutyrate <-> NADH + H+ + 3-Oxo-2-methylpropanoate  (cytosol_0)
   Genes: (kb|g.2716.peg.1526) or (kb|g.2716.peg.4302) or (kb|g.2716.peg.356)

383. 2-Methyl-3-oxopropanoate:NAD+ oxidoreductase (CoA-propanoylating) (rxn00671_c0), EC 1.2.1.27
   NAD + CoA + 3-Oxo-2-methylpropanoate <-> NADH + CO2 + Propionyl-CoA  (cytosol_0)
   Genes: kb|g.2716.peg.3003

384. aminopeptidase (rxn12638_c0)
   H2O + gly-pro-L -> Glycine + H+ + L-Proline  (cytosol_0)
   Genes: (kb|g.2716.peg.246) or (kb|g.2716.peg.3896) or (kb|g.2716.peg.2863) or (kb|g.2716.peg.2051) or (kb|g.2716.peg.2863) or ((kb|g.2716.peg.1219) or (kb|g.2716.peg.3435)) or (kb|g.2716.peg.3982)

385. aminopeptidase (rxn12643_c0), EC 3.4.13.18
   H2O + Ala-Leu -> L-Alanine + L-Leucine  (cytosol_0)
   Genes: (kb|g.2716.peg.246) or (kb|g.2716.peg.3896) or (kb|g.2716.peg.2863) or (kb|g.2716.peg.2051) or (kb|g.2716.peg.2863) or ((kb|g.2716.peg.1219) or (kb|g.2716.peg.3435)) or (kb|g.2716.peg.3982)

386. 8-methyl-trans-non-2-enoyl-ACP:NAD+ oxidoreductase (A-specific) (rxn05447_c0), EC 1.3.1.0
   NADH + H+ + 8-methyl-trans-non-2-enoyl-ACP -> NAD + 8-methyl-nonanoyl-ACP  (cytosol_0)
   Genes: kb|g.2716.peg.2034

387. 8-methyl-nonanoyl-ACP:malonyl-[acyl-carrier-protein] C-acyltransferase (decarboxylating) (rxn05421_c0), EC 2.3.1.0
   H+ + Malonyl-acyl-carrierprotein- + 8-methyl-nonanoyl-ACP -> CO2 + ACP + 10-methyl-3-oxo-undecanoyl-ACP  (cytosol_0)
   Genes: (kb|g.2716.peg.2043) and ((kb|g.2716.peg.2324) or (kb|g.2716.peg.1693))

388. 10-methyl-3-oxo-undecanoyl-ACP:NADP+ oxidoreductase (rxn05422_c0), EC 1.1.1.0
   NADPH + H+ + 10-methyl-3-oxo-undecanoyl-ACP <-> NADP + 10-methyl-3-hydroxy-undecanoyl-ACP  (cytosol_0)
   Genes: (kb|g.2716.peg.3511) or (kb|g.2716.peg.2235) or (kb|g.2716.peg.2016) or (kb|g.2716.peg.2368) or (kb|g.2716.peg.1904) or (kb|g.2716.peg.2745)

389. anteisopentadecanoyl-lipoteichoic acid synthesis (n=24), linked, N-acetylglucosamine substituted (rxn10314_c0), EC 2.7.8.-
   24 UDP-N-acetylglucosamine + Anteisopentadecanoyllipoteichoic acid (n=24), linked, unsubstituted <-> 24 UDP + Anteisopentadecanoyllipoteichoic acid (n=24), linked, N-acetyl-D-glucosamine  (cytosol_0)
   Genes: kb|g.2716.peg.4447

390. malonate decarboxylase (rxn12206_c0), EC 4.1.1.88, 4.1.1.89
   H+ + Malonate -> CO2 + Acetate  (cytosol_0)
   Genes: (kb|g.2716.peg.1990) and (kb|g.2716.peg.1730) and (kb|g.2716.peg.1258) and (kb|g.2716.peg.1844) and unknown gene and (kb|g.2716.peg.1544) and (kb|g.2716.peg.1731)

391. 14-methyl-trans-pentadec-2-enoyl-ACP:NAD+ oxidoreductase (A-specific) (rxn05450_c0), EC 1.3.1.0
   NADH + H+ + 14-methyl-trans-pentadec-2-enoyl-ACP -> NAD + 14-methyl-pentadecanoyl-ACP  (cytosol_0)
   Genes: kb|g.2716.peg.2034

392. FMNH2-dependent monooxygenase (ethanesulfonate) (rxn08469_c0)
   O2 + FMNH2 + ethanesulfonate -> H2O + FMN + Acetaldehyde + Sulfite  (cytosol_0)
   Genes: (kb|g.2716.peg.2543) or (kb|g.2716.peg.4477) or (kb|g.2716.peg.1586)

393. Propane-1,2-diol:NAD+ 1-oxidoreductase (rxn01879_c0), EC 1.1.1.21
   NADP + 1,2-Propanediol <-> NADPH + H+ + Lactaldehyde  (cytosol_0)
   Genes: kb|g.2716.peg.4828

394. isopentadecanoyl-lipoteichoic acid synthesis (n=24), linked, N-acetylglucosamine substituted (rxn10313_c0), EC 2.7.8.-
   24 UDP-N-acetylglucosamine + Isopentadecanoyllipoteichoic acid (n=24), linked, unsubstituted <-> 24 UDP + Isopentadecanoyllipoteichoic acid (n=24), linked, N-acetyl-D-glucosamine  (cytosol_0)
   Genes: kb|g.2716.peg.4447

395. FMNH2-dependent monooxygenase (butanesulfonate) (rxn08470_c0), EC 1.14.14.5
   O2 + FMNH2 + butanesulfonate -> H2O + FMN + Sulfite + Butanal  (cytosol_0)
   Genes: (kb|g.2716.peg.2543) or (kb|g.2716.peg.4477) or (kb|g.2716.peg.1586)

396. rxn04132 (rxn04132_c0)
   H2O + 5-Hydroxyisourate -> CO2 + (R)-Allantoin  (cytosol_0)
   Genes: unknown gene

397. rxn04133 (rxn04133_c0)
   H2O + 5-Hydroxyisourate -> CO2 + Allantoin  (cytosol_0)
   Genes: unknown gene

398. LPS heptose kinase I (LPS core synthesis) (rxn08708_c0)
   ATP + heptosyl-heptosyl-kdo2-lipidA -> ADP + phospho-heptosyl-heptosyl-kdo2-lipidA  (cytosol_0)
   Genes: unknown gene

399. heptosyltransferase III (LPS core synthesis) (rxn08712_c0)
   ADP-L-glycero-D-manno-heptose + phospho-heptosyl-heptosyl-kdo2-lipidA <-> ADP + heptosyl-phospho-heptosyl-heptosyl-kdo2-lipidA  (cytosol_0)
   Genes: kb|g.2716.peg.571

400. LPS heptose kinase II (LPS core synthesis) (rxn08709_c0)
   ATP + heptosyl-phospho-heptosyl-heptosyl-kdo2-lipidA -> ADP + phospho-heptosyl-phospho-heptosyl-heptosyl-kdo2-lipidA  (cytosol_0)
   Genes: unknown gene

401. 3-deoxy-D-manno-octulosonic acid transferase III (LPS core biosynthesis) (rxn08954_c0)
   CMP-KDO + phospho-heptosyl-phospho-heptosyl-heptosyl-kdo2-lipidA <-> CMP + kdo-phospho-heptosyl-phospho-heptosyl-heptosyl-kdo2-lipidA  (cytosol_0)
   Genes: kb|g.2716.peg.847

402. rhamnosyltransferase I (LPS core biosynthesis) (rxn09225_c0)
   dTDP-rhamnose + kdo-phospho-heptosyl-phospho-heptosyl-heptosyl-kdo2-lipidA -> dTDP + inner core oligosaccharide lipid A  (cytosol_0)
   Genes: unknown gene

403. glucosyltransferase I (LPS core synthesis) (rxn08618_c0)
   UDP-glucose + inner core oligosaccharide lipid A <-> UDP + glucosyl-inner core oligosaccharide lipid A  (cytosol_0)
   Genes: kb|g.2716.peg.228

404. galactosyltransferase I (LPS core synthesis) (rxn08583_c0)
   UDP-glucose + glucosyl-inner core oligosaccharide lipid A -> UDP + galactosyl-glucosyl-inner core oligosaccharide lipid A  (cytosol_0)
   Genes: unknown gene

405. glucosyltransferase II (LPS core synthesis) (rxn08619_c0)
   UDP-glucose + galactosyl-glucosyl-inner core oligosaccharide lipid A -> UDP + glucosyl-galactosyl-glucosyl-inner core oligosaccharide lipid A  (cytosol_0)
   Genes: unknown gene

406. glucosyltransferase III (LPS core synthesis) (rxn08620_c0)
   UDP-glucose + glucosyl-galactosyl-glucosyl-inner core oligosaccharide lipid A -> UDP + glucosyl-glucosyl-galactosyl-glucosyl-inner core oligosaccharide lipid A  (cytosol_0)
   Genes: unknown gene

407. heptosyltransferase IV (LPS core synthesis) (rxn08713_c0)
   ADP-L-glycero-D-manno-heptose + glucosyl-glucosyl-galactosyl-glucosyl-inner core oligosaccharide lipid A -> ADP + core oligosaccharide lipid A  (cytosol_0)
   Genes: unknown gene

408. Nucleoside triphosphate tripolyhydrolase (rxn09016_c0), EC 3.1.5.1
   H+ + Guanosine + Triphosphate -> H2O + GTP  (cytosol_0)
   Genes: unknown gene

409. Nucleoside triphosphatase (rxn13139_c0)
   3 Phosphate + 3 H+ + Guanosine -> 3 H2O + GTP  (cytosol_0)
   Genes: unknown gene

410. cob(II)yrinic acid a,c-diamide reductase (rxn10482_c0)
   NAD + H+ + 2 Cob(I)yrinate diamide -> NADH + 2 Cob(II)yrinate diamide  (cytosol_0)
   Genes: unknown gene

411. L-Serine hydro-lyase (adding homocysteine) (rxn00953_c0), EC 4.2.1.22
   L-Serine + Homocysteine <-> H2O + Cystathionine  (cytosol_0)
   Genes: kb|g.2716.peg.4498

412. Cystathionine L-homocysteine-lyase (deaminating) (rxn00950_c0), EC 4.4.1.8
   H2O + Cystathionine -> NH3 + Pyruvate + Homocysteine  (cytosol_0)
   Genes: kb|g.2716.peg.4889

413. (S)-2-methylbutanoyl-CoA:oxygen 2,3-oxidoreductase (rxn02268_c0), EC 1.3.99.2
   O2 + 2 2-Methylbutyryl-CoA -> 2 H2O + 2 Tiglyl-CoA  (cytosol_0)
   Genes: (kb|g.2716.peg.1985) or (kb|g.2716.peg.3153)

414. (S)-2-methylbutanoyl-CoA:acceptor 2,3-oxidoreductase (rxn02270_c0), EC 1.3.99.12
   FADH2 + Tiglyl-CoA -> FAD + 2-Methylbutyryl-CoA  (cytosol_0)
   Genes: unknown gene

415. Inositol-pentakisphosphate 2-kinase (rxn13012_c0)
   6 ADP + Phytate -> 6 ATP + L-Inositol  (cytosol_0)
   Genes: unknown gene

416. Phytase (periplasm) (rxn09119_c0)
   6 Phosphate + 6 H+ + L-Inositol -> 6 H2O + Phytate  (cytosol_0)
   Genes: unknown gene